Valine, leucine and isoleucine degradation in an organism or community that the file does not name
Subsystem of SRR9219980.asm1 (Gibbons-Lab/2021_microbiome_course_data), a genome-scale metabolic model of an organism or community that the file does not name. It holds 8 reactions and 8 genes.
The model file names no subsystems; reactions are grouped by the subsystem or pathway that their identifiers have in BiGG, VMH, KEGG or MetaCyc, so a group may be only a fragment of its pathway.

reaction | equation | compartment | EC | gene rule | PMID
2 Methylprop 2 enoyl CoA  2 Methylbut 2 enoyl CoA | Trans-2-Methylbut-2-enoyl-CoA + H2O => (S)-3-Hydroxy-2-methylbutyryl-CoA | cytosol | 4.2.1.17 | k141_203_25 | -
3 hydroxyacyl CoA dehydrogenase  2 Methylacetoacetyl CoA | (S)-3-Hydroxy-2-methylbutyryl-CoA + NAD+ <=> 2-Methyl-3-acetoacetyl-CoA + H+ + NADH | cytosol | 1.1.1.178, 1.1.1.35 | k141_153_29 or k141_35_17 | -
2-Methylacetyl-CoA thiolase | 2-Methyl-3-acetoacetyl-CoA + CoA => Acetyl-CoA + Propanoyl-CoA | cytosol | 2.3.1.16, 2.3.1.9 | k141_36_39 | -
Methylcrotonoyl-CoA carboxylase | 3-Methylbut-2-enoyl-CoA + ATP + Bicarbonate => 3-Methylglutaconyl-CoA + ADP + H+ + Phosphate | cytosol | 6.4.1.4 | k141_153_25 or k141_54_48 | -
Methylglutaconyl-CoA hydratase | 3-Methylglutaconyl-CoA + H2O <=> Hydroxymethylglutaryl CoA | cytosol | 4.2.1.18 | - | -
2-oxoisovalerate dehydrogenase (acylating; 4-methyl-2-oxopentaoate) | 4-Methyl-2-oxopentanoate + CoA + NAD+ <=> CO2 + Isovaleryl-CoA + NADH | cytosol | 1.2.1.25 | k141_84_18 or k141_87_35 | -
2-oxoisovalerate dehydrogenase (acylating; 3-methyl-2-oxobutanoate) | 3-Methyl-2-oxobutanoate + CoA + NAD+ => CO2 + Isobutyryl-CoA + NADH | cytosol | 1.2.1.25 | k141_84_18 or k141_87_35 | -
2-oxoisovalerate dehydrogenase (acylating; 3-methyl-2-oxopentanoate) | (S)-3-Methyl-2-oxopentanoate + CoA + NAD+ => 2-Methylbutanoyl-CoA + CO2 + NADH | cytosol | 1.2.1.25 | k141_84_18 or k141_87_35 | -